Microbial metabolism in diverse environments - Pseudomonas aeruginosa c7447m (part 2 of 3)
KEGG pathway paec01120
Organism: Pseudomonas aeruginosa c7447m (Prokaryotes > Bacteria > other Gammaproteobacteria > Pseudomonas)
Projected from a reference pathway through KEGG orthologs, so not all of it need apply to this organism.

## Further reactions
- Acetyl-CoA <=> Malonyl-CoA. ATP + Acetyl-CoA + HCO3- <=> ADP + Orthophosphate + Malonyl-CoA (R00742, EC 6.4.1.2). Catalysed by acetyl-CoA carboxylase, biotin carboxylase subunit: accC (M802_5016), M802_505; acetyl-CoA carboxylase carboxyl transferase subunit alpha: accA (M802_3760); acetyl-CoA carboxylase carboxyl transferase subunit beta: accD (M802_3219); acetyl-CoA carboxylase biotin carboxyl carrier protein: accB (M802_5015), M802_504.
- 3-Hydroxypropionyl-CoA <=> Propenoyl-CoA. 3-Hydroxypropionyl-CoA <=> Propenoyl-CoA + H2O (R03045, EC 4.2.1.17). Catalysed by enoyl-CoA hydratase: M802_1671, M802_3712; 3-hydroxyacyl-CoA dehydrogenase / enoyl-CoA hydratase / 3-hydroxybutyryl-CoA epimerase: M802_1782; 3-hydroxyacyl-CoA dehydrogenase / enoyl-CoA hydratase / 3-hydroxybutyryl-CoA epimerase / enoyl-CoA isomerase: fadB.
- Propenoyl-CoA <=> Propanoyl-CoA. Propanoyl-CoA + NADP+ <=> Propenoyl-CoA + NADPH + H+ (R00919, EC 1.3.1.-). Catalysed by acrylyl-CoA reductase (NADPH): M802_1887.
- (R)-3-Hydroxybutanoyl-CoA <=> Crotonoyl-CoA. (R)-3-Hydroxybutanoyl-CoA <=> Crotonoyl-CoA + H2O (R03027, EC 4.2.1.55). Catalysed by 3-hydroxybutyryl-CoA dehydratase: M802_3417.
- Oxaloacetate + Acetyl-CoA <=> Citrate. Citrate + CoA <=> Acetyl-CoA + H2O + Oxaloacetate (R00351, EC 2.3.3.1, 2.3.3.5). Catalysed by citrate synthase: gltA (M802_1622); 2-methylcitrate synthase: M802_819.
- Isocitrate <=> Oxalosuccinate. Isocitrate + NADP+ <=> Oxalosuccinate + NADPH + H+ (R01899, EC 1.1.1.42). Catalysed by isocitrate dehydrogenase: icd, M802_2701.
- Oxalosuccinate <=> 2-Oxoglutarate. Oxalosuccinate <=> 2-Oxoglutarate + CO2 (R00268, EC 1.1.1.42). Catalysed by isocitrate dehydrogenase: icd, M802_2701.
- 2-Oxoglutarate <=> L-Glutamate. L-Glutamate + NADP+ + H2O <=> 2-Oxoglutarate + Ammonia + NADPH + H+ (R00248, EC 1.4.1.13, 1.4.1.4). Catalysed by glutamate dehydrogenase (NADP+): M802_4737; glutamate synthase (NADPH) large chain: M802_5207; glutamate synthase (NADPH) small chain: M802_5206.
- Delta1-Piperideine-2-carboxylate <=> L-Pipecolate. L-Pipecolate + NADP+ <=> Delta1-Piperideine-2-carboxylate + NADPH + H+ (R02203, EC 1.5.1.21). Catalysed by delta1-piperideine-2-carboxylate reductase: M802_1288.
- L-Pipecolate <=> (S)-2,3,4,5-Tetrahydropyridine-2-carboxylate. (S)-2,3,4,5-Tetrahydropyridine-2-carboxylate <=> L-Pipecolate (R08414). Catalysed by L-pipecolate oxidase: M802_1061.
- L-2-Aminoadipate 6-semialdehyde <=> L-2-Aminoadipate (R13037). Catalysed by L-aminoadipate-semialdehyde dehydrogenase: M802_1060.
- 2-(1,2-Epoxy-1,2-dihydrophenyl)acetyl-CoA <=> 2-Oxepin-2(3H)-ylideneacetyl-CoA (R09837, EC 5.3.3.18). Catalysed by 2-(1,2-epoxy-1,2-dihydrophenyl)acetyl-CoA isomerase: M802_5150.
- 3-Oxo-5,6-dehydrosuberyl-CoA <=> 5-Carboxy-2-pentenoyl-CoA. 3-Oxo-5,6-dehydrosuberyl-CoA + CoA <=> 5-Carboxy-2-pentenoyl-CoA + Acetyl-CoA (R09839, EC 2.3.1.223). Catalysed by 2-(1,2-epoxy-1,2-dihydrophenyl)acetyl-CoA isomerase: M802_5150.
- 5-Carboxy-2-pentenoyl-CoA <=> (3S)-3-Hydroxyadipyl-CoA. 5-Carboxy-2-pentenoyl-CoA + H2O <=> (3S)-3-Hydroxyadipyl-CoA (R06942, EC 4.2.1.17). Catalysed by enoyl-CoA hydratase: M802_1671, M802_3712; 3-hydroxyacyl-CoA dehydrogenase / enoyl-CoA hydratase / 3-hydroxybutyryl-CoA epimerase: M802_1782; 3-hydroxyacyl-CoA dehydrogenase / enoyl-CoA hydratase / 3-hydroxybutyryl-CoA epimerase / enoyl-CoA isomerase: fadB.
- (3S)-3-Hydroxyadipyl-CoA <=> 3-Oxoadipyl-CoA. (3S)-3-Hydroxyadipyl-CoA + NAD+ <=> 3-Oxoadipyl-CoA + NADH + H+ (R06941, EC 1.1.1.157, 1.1.1.35). Catalysed by 3-hydroxybutyryl-CoA dehydrogenase: M802_1670, M802_3711; 3-hydroxyacyl-CoA dehydrogenase / enoyl-CoA hydratase / 3-hydroxybutyryl-CoA epimerase: M802_1782; 3-hydroxyacyl-CoA dehydrogenase / enoyl-CoA hydratase / 3-hydroxybutyryl-CoA epimerase / enoyl-CoA isomerase: fadB.
- 3-Oxoadipyl-CoA <=> Succinyl-CoA. Succinyl-CoA + Acetyl-CoA <=> CoA + 3-Oxoadipyl-CoA (R00829, EC 2.3.1.16, 2.3.1.174). Catalysed by acetyl-CoA acyltransferase: M802_3041, fadA, M802_3576; 3-oxoadipyl-CoA thiolase: pcaF (M802_233).
- Acetate <=> Acetyl-CoA. ATP + Acetate + CoA <=> AMP + Diphosphate + Acetyl-CoA (R00235, EC 6.2.1.1). Catalysed by acetyl-CoA synthetase: M802_2625, acs (M802_4895), acs (M802_911).
- 10-Formyltetrahydrofolate <=> 5,10-Methenyltetrahydrofolate. 5,10-Methenyltetrahydrofolate + H2O <=> 10-Formyltetrahydrofolate + H+ (R01655, EC 3.5.4.9). Catalysed by methylenetetrahydrofolate dehydrogenase (NADP+) / methenyltetrahydrofolate cyclohydrolase: M802_1841.
- 5,10-Methenyltetrahydrofolate <=> 5,10-Methylenetetrahydrofolate. 5,10-Methylenetetrahydrofolate + NADP+ <=> 5,10-Methenyltetrahydrofolate + NADPH (R01220, EC 1.5.1.5). Catalysed by methylenetetrahydrofolate dehydrogenase (NADP+) / methenyltetrahydrofolate cyclohydrolase: M802_1841.
- 5,10-Methylenetetrahydrofolate <=> 5-Methyltetrahydrofolate. 5-Methyltetrahydrofolate + NAD+ <=> 5,10-Methylenetetrahydrofolate + NADH + H+ (R07168, EC 1.5.1.54). Catalysed by methylenetetrahydrofolate reductase (NADH): metF (M802_440).
- Nicotinate <=> 6-Hydroxynicotinate. Nicotinate + H2O + 2 Ferricytochrome <=> 6-Hydroxynicotinate + 2 Ferrocytochrome + 2 H+ (R09473, EC 1.17.2.1). Catalysed by nicotinate dehydrogenase subunit A: M802_1644; nicotinate dehydrogenase subunit B: M802_1643.
- p-Cumate <=> cis-2,3-Dihydroxy-2,3-dihydro-p-cumate. p-Cumate + Oxygen + NADH + H+ <=> cis-2,3-Dihydroxy-2,3-dihydro-p-cumate + NAD+ (R05247, EC 1.14.12.25). Catalysed by p-cumate 2,3-dioxygenase subunit alpha: M802_2145; p-cumate 2,3-dioxygenase subunit beta: M802_2147.
- 3-Oxopropanoate <=> Acetyl-CoA. 3-Oxopropanoate + CoA + NAD+ <=> Acetyl-CoA + CO2 + NADH + H+ (R00705, EC 1.2.1.18, 1.2.1.27). Catalysed by malonate-semialdehyde dehydrogenase (acetylating) / methylmalonate-semialdehyde dehydrogenase: mmsA (M802_136), mmsA (M802_3691), mmsA (M802_769).
- 3-Oxopropanoate <=> Acetyl-CoA. 3-Oxopropanoate + CoA + NADP+ <=> Acetyl-CoA + CO2 + NADPH + H+ (R00706, EC 1.2.1.18). Catalysed by malonate-semialdehyde dehydrogenase (acetylating) / methylmalonate-semialdehyde dehydrogenase: mmsA.
- Oxaloacetate <=> Phosphoenolpyruvate. ATP + Oxaloacetate <=> ADP + Phosphoenolpyruvate + CO2 (R00341, EC 4.1.1.49). Catalysed by phosphoenolpyruvate carboxykinase (ATP): pckA (M802_5368).
- (S)-Malate <=> Pyruvate + CO2. (S)-Malate + NADP+ <=> Pyruvate + CO2 + NADPH + H+ (R00216, EC 1.1.1.40). Catalysed by malate dehydrogenase (oxaloacetate-decarboxylating)(NADP+): M802_5217.
- Nitrate <=> Nitrite. Nitrate + Hydroquinone <=> Nitrite + Quinone + H2O (R09497, EC 1.7.5.1). Catalysed by nitrate reductase / nitrite oxidoreductase, alpha subunit: M802_3999; nitrate reductase / nitrite oxidoreductase, beta subunit: narH; nitrate reductase gamma subunit: narI.
- Thiosulfate <=> Tetrathionate. 2 Thiosulfate + 2 Ferricytochrome c <=> Tetrathionate + 2 Ferrocytochrome c (R00029, EC 1.8.2.2). Catalysed by thiosulfate dehydrogenase: M802_2549, M802_4719.
- Acetaldehyde <=> Acetate. Acetaldehyde + NAD+ + H2O <=> Acetate + NADH + H+ (R00710, EC 1.2.1.3). Catalysed by aldehyde dehydrogenase (NAD+): M802_5067; alcohol / (R,R)-butanediol / aldehyde dehydrogenase: M802_2182.
- Acetate <=> Acetyl-CoA. ATP + Acetate + CoA <=> ADP + Acetyl-CoA + Orthophosphate (R00229, EC 6.2.1.13). Catalysed by acetate---CoA ligase (ADP-forming): M802_1049.
- Acetaldehyde <=> Acetate. Acetaldehyde + NADP+ + H2O <=> Acetate + NADPH + H+ (R00711, EC 1.2.1.-). Catalysed by aldehyde dehydrogenase: M802_2045, M802_4149.
- Glycolate <=> Glyoxylate. Glycolate + NADP+ <=> Glyoxylate + NADPH + H+ (R00465, EC 1.1.1.79). Catalysed by glyoxylate/hydroxypyruvate/2-ketogluconate reductase: M802_4023.
- Glycolate <=> Glyoxylate. Glycolate + Oxygen <=> Glyoxylate + Hydrogen peroxide (R00475, EC 1.1.3.15). Catalysed by glycolate dehydrogenase FAD-linked subunit: glcD (M802_5533); glycolate dehydrogenase FAD-binding subunit: M802_5532; glycolate dehydrogenase iron-sulfur subunit: M802_5531.
- Glycolate <=> Glyoxylate. Glycolate + Acceptor <=> Glyoxylate + Reduced acceptor (R00476, EC 1.1.99.14). Catalysed by glycolate dehydrogenase FAD-linked subunit: glcD; glycolate dehydrogenase FAD-binding subunit: M802_5532; glycolate dehydrogenase iron-sulfur subunit: M802_5531.
- Glycolate <=> Glyoxylate. Glycolate + NAD+ <=> Glyoxylate + NADH + H+ (R00717, EC 1.1.1.29). Catalysed by glycerate dehydrogenase: M802_4777.
- Succinate <=> Succinyl-CoA. Succinyl-CoA + Acetate <=> Acetyl-CoA + Succinate (R10343, EC 2.8.3.18). Catalysed by succinyl-CoA:acetate CoA-transferase: M802_5631.
- Fumarate + Acetoacetate <=> 4-Fumarylacetoacetate. Acetoacetate + Fumarate <=> 4-Fumarylacetoacetate + H2O (R01364, EC 3.7.1.2). Catalysed by fumarylacetoacetase: fahA (M802_2069).
- (S)-Malate <=> Glyoxylate. (S)-Malate + CoA <=> Acetyl-CoA + H2O + Glyoxylate (R00472, EC 2.3.3.9). Catalysed by malate synthase: glcB (M802_493).
- Pyruvate <=> Phosphoenolpyruvate. ATP + Pyruvate <=> ADP + Phosphoenolpyruvate (R00200, EC 2.7.1.40). Catalysed by pyruvate kinase: pyk (M802_1537), pyk (M802_4469).
- Phosphonoacetaldehyde <=> Acetaldehyde. Phosphonoacetaldehyde + H2O <=> Acetaldehyde + Orthophosphate (R00747, EC 3.11.1.1). Catalysed by phosphonoacetaldehyde hydrolase: phnX (M802_1348).
- Pyruvate <=> Acetyl-CoA. Pyruvate + CoA + NAD+ <=> Acetyl-CoA + CO2 + NADH + H+ (R00209, EC 1.2.1.104). Catalysed by pyruvate dehydrogenase E1 component: aceE (M802_5186); dihydrolipoyl dehydrogenase: lpdA (M802_1629), lpdA (M802_2320), lpdA (M802_4996); pyruvate dehydrogenase E2 component (dihydrolipoyllysine-residue acetyltransferase): acoC (M802_4282), aceF (M802_5187).
- Pyruvate + Succinate semialdehyde <=> 2,4-Dihydroxyhept-2-enedioate. Succinate semialdehyde + Pyruvate <=> 2,4-Dihydroxyhept-2-enedioate (R01647, EC 4.1.2.52). Catalysed by 4-hydroxy-2-oxoheptanedioate aldolase: hpaI (M802_4258).
- Succinate semialdehyde <=> Succinate. Succinate semialdehyde + NAD+ + H2O <=> Succinate + NADH + H+ (R00713, EC 1.2.1.16). Catalysed by succinate-semialdehyde dehydrogenase / glutarate-semialdehyde dehydrogenase: M802_270.
- Succinate semialdehyde <=> Succinate. Succinate semialdehyde + NADP+ + H2O <=> Succinate + NADPH + H+ (R00714, EC 1.2.1.16, 1.2.1.79). Catalysed by succinate-semialdehyde dehydrogenase / glutarate-semialdehyde dehydrogenase: M802_270.
- (S)-3-Hydroxybutanoyl-CoA <=> Acetoacetyl-CoA. (S)-3-Hydroxybutanoyl-CoA + NADP+ <=> Acetoacetyl-CoA + NADPH + H+ (R01976, EC 1.1.1.157). Catalysed by 3-hydroxybutyryl-CoA dehydrogenase: M802_1670, M802_3711.
- 4-Methylcatechol <=> 3-Methyl-cis,cis-hexadienedioate. 4-Methylcatechol + Oxygen <=> 3-Methyl-cis,cis-hexadienedioate (R05299, EC 1.13.11.1). Catalysed by catechol 1,2-dioxygenase: catA.
- 3-Methyl-cis,cis-hexadienedioate <=> 3-Methylmuconolactone (R09229, EC 5.5.1.1). Catalysed by muconate cycloisomerase: catB.
- Adipyl-CoA <=> 5-Carboxy-2-pentenoyl-CoA. Adipyl-CoA + FAD <=> 5-Carboxy-2-pentenoyl-CoA + FADH2 (R06943, EC 1.3.99.-). Catalysed by acyl-CoA dehydrogenase: M802_1673.
- L-Glutamate <=> L-Glutamine. 2 L-Glutamate + NADP+ <=> L-Glutamine + 2-Oxoglutarate + NADPH + H+ (R00114, EC 1.4.1.13). Catalysed by glutamate synthase (NADPH) large chain: M802_5207; glutamate synthase (NADPH) small chain: M802_5206.
- L-Glutamate <=> 2-Oxoglutarate. L-Glutamate + NAD+ + H2O <=> 2-Oxoglutarate + Ammonia + NADH + H+ (R00243, EC 1.4.1.2). Catalysed by glutamate dehydrogenase: gdhB (M802_3172).
- 2-Oxoglutarate <=> Succinyl-CoA. 2-Oxoglutarate + CoA + NAD+ <=> Succinyl-CoA + CO2 + NADH + H+ (R08549, EC 1.2.1.105). Catalysed by 2-oxoglutarate dehydrogenase E1 component: sucA (M802_1627); dihydrolipoyl dehydrogenase: lpdA; 2-oxoglutarate dehydrogenase E2 component (dihydrolipoamide succinyltransferase): sucB (M802_1628).
- 4-Aminobutanoate <=> Succinate semialdehyde. 4-Aminobutanoate + 2-Oxoglutarate <=> Succinate semialdehyde + L-Glutamate (R01648, EC 2.6.1.19). Catalysed by 5-aminovalerate/4-aminobutyrate aminotransferase: gabT.
- L-Glutamate <=> L-Glutamyl-tRNA(Glu). tRNA(Glu) + L-Glutamate + ATP <=> L-Glutamyl-tRNA(Glu) + Diphosphate + AMP (R05578, EC 6.1.1.17). Catalysed by glutamyl-tRNA synthetase: gltX (M802_3245).
- L-Glutamyl-tRNA(Glu) <=> (S)-4-Amino-5-oxopentanoate. L-Glutamyl-tRNA(Glu) + NADPH + H+ <=> (S)-4-Amino-5-oxopentanoate + tRNA(Glu) + NADP+ (R04109, EC 1.2.1.70). Catalysed by glutamyl-tRNA reductase: hemA (M802_4819).
- (S)-4-Amino-5-oxopentanoate <=> 5-Aminolevulinate. 5-Aminolevulinate <=> (S)-4-Amino-5-oxopentanoate (R02272, EC 5.4.3.8). Catalysed by glutamate-1-semialdehyde 2,1-aminomutase: hemL (M802_4105), M802_4216, M802_5708.
- 5-Aminolevulinate <=> Porphobilinogen. 2 5-Aminolevulinate <=> Porphobilinogen + 2 H2O (R00036, EC 4.2.1.24). Catalysed by porphobilinogen synthase: hemB (M802_5420).
- Porphobilinogen <=> Hydroxymethylbilane. 4 Porphobilinogen + H2O <=> Hydroxymethylbilane + 4 Ammonia (R00084, EC 2.5.1.61). Catalysed by hydroxymethylbilane synthase: hemC (M802_5438).
- Hydroxymethylbilane <=> Uroporphyrinogen III. Hydroxymethylbilane <=> Uroporphyrinogen III + H2O (R03165, EC 4.2.1.75). Catalysed by uroporphyrinogen-III synthase: M802_5437.
- Uroporphyrinogen III <=> Precorrin 2. 2 S-Adenosyl-L-methionine + Uroporphyrinogen III <=> 2 S-Adenosyl-L-homocysteine + Precorrin 2 (R03194, EC 2.1.1.107). Catalysed by uroporphyrin-III C-methyltransferase / precorrin-2 dehydrogenase / sirohydrochlorin ferrochelatase: cobA (M802_2688); uroporphyrin-III C-methyltransferase: cobA (M802_1823), cobA (M802_521); uroporphyrin-III C-methyltransferase: M802_5436.
- Precorrin 2 <=> Sirohydrochlorin. Precorrin 2 + NAD+ <=> Sirohydrochlorin + NADH + H+ (R03947, EC 1.3.1.76). Catalysed by uroporphyrin-III C-methyltransferase / precorrin-2 dehydrogenase / sirohydrochlorin ferrochelatase: cobA.
- Isocitrate <=> Glyoxylate. Isocitrate <=> Succinate + Glyoxylate (R00479, EC 4.1.3.1). Catalysed by isocitrate/methylisocitrate lyase: M802_2711.
- 3-Phospho-D-glycerate <=> 3-Phosphonooxypyruvate. 3-Phospho-D-glycerate + NAD+ <=> 3-Phosphonooxypyruvate + NADH + H+ (R01513, EC 1.1.1.95). Catalysed by D-3-phosphoglycerate dehydrogenase / 2-oxoglutarate reductase: M802_323.
- D-Glyceraldehyde 3-phosphate <=> 3-Phospho-D-glycerate. D-Glyceraldehyde 3-phosphate + NADP+ + H2O <=> 3-Phospho-D-glycerate + NADPH + H+ (R01058, EC 1.2.1.9). Catalysed by glyceraldehyde-3-phosphate dehydrogenase (NADP+): M802_2394.
- D-Ribose 5-phosphate <=> 5-Phospho-alpha-D-ribose 1-diphosphate. ATP + D-Ribose 5-phosphate <=> AMP + 5-Phospho-alpha-D-ribose 1-diphosphate (R01049, EC 2.7.6.1). Catalysed by ribose-phosphate pyrophosphokinase: prs (M802_4824).
- L-Serine <=> O-Acetyl-L-serine. L-Serine + Acetyl-CoA <=> O-Acetyl-L-serine + CoA (R00586, EC 2.3.1.30). Catalysed by serine O-acetyltransferase: M802_2167, cysE (M802_3939).
- Hydrogen sulfide + O-Acetyl-L-serine <=> Acetate + L-Cysteine. O-Acetyl-L-serine + Hydrogen sulfide <=> L-Cysteine + Acetate (R00897, EC 2.5.1.47). Catalysed by cysteine synthase: M802_1095, M802_2166, cysK (M802_2788).
- L-Serine <=> 5,10-Methylenetetrahydromethanopterin. L-Serine + 5,6,7,8-Tetrahydromethanopterin <=> 5,10-Methylenetetrahydromethanopterin + Glycine + H2O (R09099, EC 2.1.2.1). Catalysed by glycine hydroxymethyltransferase: M802_2514, glyA2, M802_5599.
- 2-Phospho-D-glycerate <=> 3-Phospho-D-glycerate (R01518, EC 5.4.2.12). Catalysed by 2,3-bisphosphoglycerate-independent phosphoglycerate mutase: gpmI (M802_5302).
- 6-Phospho-D-gluconate <=> 6-Phospho-2-dehydro-D-gluconate. 6-Phospho-D-gluconate + NAD+ <=> 6-Phospho-2-dehydro-D-gluconate + NADH + H+ (R02032, EC 1.1.1.43). Catalysed by phosphogluconate 2-dehydrogenase: M802_2333.
- 6-Phospho-D-gluconate <=> 6-Phospho-2-dehydro-D-gluconate. 6-Phospho-D-gluconate + NADP+ <=> 6-Phospho-2-dehydro-D-gluconate + NADPH + H+ (R02034, EC 1.1.1.43). Catalysed by phosphogluconate 2-dehydrogenase: M802_2333.
- alpha-D-Glucose 6-phosphate <=> beta-D-Fructose 6-phosphate (R02740, EC 5.3.1.9). Catalysed by glucose-6-phosphate isomerase: M802_4894.
- Toluate <=> cis-1,2-Dihydroxy-4-methylcyclohexa-3,5-diene-1-carboxylate. Toluate + Oxygen + NADPH + H+ <=> cis-1,2-Dihydroxy-4-methylcyclohexa-3,5-diene-1-carboxylate + NADP+ (R05291, EC 1.14.12.-). Catalysed by benzoate/toluate 1,2-dioxygenase subunit alpha: benA; benzoate/toluate 1,2-dioxygenase subunit beta: benB; benzoate/toluate 1,2-dioxygenase reductase component: M802_2584.
- cis-1,2-Dihydroxy-4-methylcyclohexa-3,5-diene-1-carboxylate <=> 4-Methylcatechol. cis-1,2-Dihydroxy-4-methylcyclohexa-3,5-diene-1-carboxylate + NADP+ <=> 4-Methylcatechol + CO2 + NADPH + H+ (R05293, EC 1.3.1.67). Catalysed by dihydroxycyclohexadiene carboxylate dehydrogenase: M802_2583.
- Homogentisate <=> 4-Maleylacetoacetate. Homogentisate + Oxygen <=> 4-Maleylacetoacetate (R02519, EC 1.13.11.5). Catalysed by homogentisate 1,2-dioxygenase: hmgA (M802_2070).
- 4-Maleylacetoacetate <=> 4-Fumarylacetoacetate (R03181, EC 5.2.1.2). Catalysed by maleylacetoacetate isomerase: maiA (M802_2068), maiA (M802_2541).
- 2,5-Dihydroxybenzoate <=> Maleylpyruvate. 2,5-Dihydroxybenzoate + Oxygen <=> Maleylpyruvate (R02656, EC 1.13.11.4). Catalysed by gentisate 1,2-dioxygenase: gtdA (M802_2538).
- 3-Fumarylpyruvate <=> Fumarate + Pyruvate. 3-Fumarylpyruvate + H2O <=> Fumarate + Pyruvate (R01085, EC 3.7.1.20). Catalysed by fumarylpyruvate hydrolase: M802_2539.
- 4-Hydroxybenzoate <=> Phenol. 4-Hydroxybenzoate <=> Phenol + CO2 (R01238, EC 4.1.1.61). Catalysed by flavin prenyltransferase: M802_4146.
- 3,4-Dihydroxybenzoate <=> 3-Carboxy-cis,cis-muconate. 3,4-Dihydroxybenzoate + Oxygen <=> 3-Carboxy-cis,cis-muconate (R01631, EC 1.13.11.3). Catalysed by protocatechuate 3,4-dioxygenase, alpha subunit: pcaG (M802_160); protocatechuate 3,4-dioxygenase, beta subunit: pcaH (M802_159).
- Formate <=> CO2. Formate + NAD+ <=> H+ + CO2 + NADH (R00519, EC 1.17.1.9). Catalysed by formate dehydrogenase major subunit: M802_4977, M802_4978; formate dehydrogenase iron-sulfur subunit: fdxH (M802_4976); formate dehydrogenase subunit gamma: M802_4975.
- 4-Hydroxybenzoate <=> 3,4-Dihydroxybenzoate. 4-Hydroxybenzoate + Oxygen + NADPH + H+ <=> 3,4-Dihydroxybenzoate + NADP+ + H2O (R01298, EC 1.14.13.2). Catalysed by p-hydroxybenzoate 3-monooxygenase: pobA (M802_252).
- 4-Hydroxybenzoate <=> 4-Hydroxybenzoyl-CoA. 4-Hydroxybenzoyl-CoA + H2O <=> 4-Hydroxybenzoate + CoA (R01301, EC 3.1.2.23). Catalysed by 4-hydroxybenzoyl-CoA thioesterase: ybgC (M802_998).
- Benzoate <=> (1R,6S)-1,6-Dihydroxycyclohexa-2,4-diene-1-carboxylate. Benzoate + NADPH + H+ + Oxygen <=> (1R,6S)-1,6-Dihydroxycyclohexa-2,4-diene-1-carboxylate + NADP+ (R05622, EC 1.14.12.10). Catalysed by benzoate/toluate 1,2-dioxygenase subunit alpha: benA; benzoate/toluate 1,2-dioxygenase subunit beta: benB; benzoate/toluate 1,2-dioxygenase reductase component: M802_2584.
- Formaldehyde <=> Formate. Formaldehyde + NAD+ + H2O <=> Formate + NADH + H+ (R00604, EC 1.2.1.46). Catalysed by glutathione-independent formaldehyde dehydrogenase: fdhA (M802_5605).
- S-(Hydroxymethyl)glutathione <=> S-Formylglutathione. S-(Hydroxymethyl)glutathione + NAD+ <=> S-Formylglutathione + NADH + H+ (R06983, EC 1.1.1.284). Catalysed by S-(hydroxymethyl)glutathione dehydrogenase / alcohol dehydrogenase: M802_3750.
- S-Formylglutathione <=> Formate. S-Formylglutathione + H2O <=> Formate + Glutathione (R00527, EC 3.1.2.12). Catalysed by S-formylglutathione hydrolase: fghA (M802_3749).
- D-Gluconic acid <=> 6-Phospho-D-gluconate. ATP + D-Gluconic acid <=> ADP + 6-Phospho-D-gluconate (R01737, EC 2.7.1.12). Catalysed by gluconokinase: M802_2391.
- D-Gluconic acid <=> 2-Keto-D-gluconic acid. D-Gluconic acid + NADP+ <=> 2-Keto-D-gluconic acid + NADPH + H+ (R01739, EC 1.1.1.215). Catalysed by glyoxylate/hydroxypyruvate/2-ketogluconate reductase: M802_4023.
- 2-Keto-D-gluconic acid <=> 6-Phospho-2-dehydro-D-gluconate. ATP + 2-Keto-D-gluconic acid <=> ADP + 6-Phospho-2-dehydro-D-gluconate (R02658, EC 2.7.1.13). Catalysed by dehydrogluconokinase: M802_2331.
- D-Gluconic acid <=> 2-Keto-D-gluconic acid. D-Gluconic acid + FAD <=> 2-Keto-D-gluconic acid + FADH2 (R01741, EC 1.1.99.3). Catalysed by gluconate 2-dehydrogenase alpha chain: M802_2335; gluconate 2-dehydrogenase gamma chain: M802_2334; gluconate 2-dehydrogenase (acceptor) , cytochrome c subunit: M802_2336.
- L-Aspartate 4-semialdehyde <=> (2S,4S)-4-Hydroxy-2,3,4,5-tetrahydrodipicolinate. L-Aspartate 4-semialdehyde + Pyruvate <=> (2S,4S)-4-Hydroxy-2,3,4,5-tetrahydrodipicolinate + H2O (R10147, EC 4.3.3.7). Catalysed by 4-hydroxy-tetrahydrodipicolinate synthase: dapA (M802_1040), M802_228, M802_4318.
- 2-Oxohept-3-enedioate <=> 2,4-Dihydroxyhept-2-enedioate. 2-Oxohept-3-enedioate + H2O <=> 2,4-Dihydroxyhept-2-enedioate (R04132, EC 4.2.1.-). Catalysed by 2-oxo-hept-3-ene-1,7-dioate hydratase: hpaH (M802_4257).
- 3-Hydroxypimeloyl-CoA <=> 3-Oxopimeloyl-CoA. 3-Hydroxypimeloyl-CoA + NAD+ <=> 3-Oxopimeloyl-CoA + NADH + H+ (R05305, EC 1.1.1.35). Catalysed by 3-hydroxyacyl-CoA dehydrogenase / enoyl-CoA hydratase / 3-hydroxybutyryl-CoA epimerase: M802_1782; 3-hydroxyacyl-CoA dehydrogenase / enoyl-CoA hydratase / 3-hydroxybutyryl-CoA epimerase / enoyl-CoA isomerase: fadB.
- 3-Oxopimeloyl-CoA <=> Glutaryl-CoA. 3-Oxopimeloyl-CoA + CoA <=> Glutaryl-CoA + Acetyl-CoA (R05586, EC 2.3.1.16). Catalysed by acetyl-CoA acyltransferase: M802_3041, fadA, M802_3576.
- Xanthine <=> Urate. Xanthine + NAD+ + H2O <=> Urate + NADH + H+ (R02103, EC 1.17.1.4). Catalysed by xanthine dehydrogenase small subunit: xdhA (M802_1563); xanthine dehydrogenase large subunit: xdhB (M802_1562); xanthine dehydrogenase YagT iron-sulfur-binding subunit: M802_1991.
- 5-Hydroxyisourate <=> 5-Hydroxy-2-oxo-4-ureido-2,5-dihydro-1H-imidazole-5-carboxylate. 5-Hydroxyisourate + H2O <=> 5-Hydroxy-2-oxo-4-ureido-2,5-dihydro-1H-imidazole-5-carboxylate (R06601, EC 3.5.2.17). Catalysed by 5-hydroxyisourate hydrolase: uraH (M802_1557).
- (S)-Allantoin <=> Allantoate. (S)-Allantoin + H2O <=> Allantoate (R02425, EC 3.5.2.5). Catalysed by allantoinase: M802_1556.
- Allantoate <=> (S)-Ureidoglycolate + Urea. Allantoate + H2O <=> (S)-Ureidoglycolate + Urea (R02422, EC 3.5.3.4). Catalysed by allantoicase: alc (M802_1554).
- Urea <=> HCO3- + Ammonia. Urea + 2 H2O <=> HCO3- + 2 Ammonia (R13420, EC 3.5.1.5). Catalysed by urease subunit alpha: ureC (M802_5036); urease subunit beta: ureB (M802_5035); urease subunit gamma: ureA (M802_5033).
- Ammonia <=> L-Glutamine. ATP + L-Glutamate + Ammonia <=> ADP + Orthophosphate + L-Glutamine (R00253, EC 6.3.1.2). Catalysed by glutamine synthetase: M802_1607, M802_2102, M802_301, M802_303, M802_3474, glnA (M802_5290), M802_5693, M802_5707.
- (S)-Ureidoglycine <=> (S)-Ureidoglycolate. (S)-Ureidoglycine + H2O <=> (S)-Ureidoglycolate + Ammonia (R05554, EC 3.5.3.26). Catalysed by (S)-ureidoglycine aminohydrolase: M802_1176.
- Acrylic acid <=> Propenoyl-CoA. Acetyl-CoA + Acrylic acid <=> Acetate + Propenoyl-CoA (R05509, EC 2.8.3.12). Catalysed by glutaconate CoA-transferase, subunit A: catI (M802_231); glutaconate CoA-transferase, subunit B: catJ (M802_232).
- Acrylic acid <=> Acrylamide. Acrylic acid + Ammonia <=> Acrylamide + H2O (R05551, EC 3.5.1.4). Catalysed by amidase: M802_207, amiE (M802_3484), M802_4293, M802_4482, M802_723.
- 3'-Phosphoadenylyl sulfate <=> Adenylyl sulfate. 3'-Phosphoadenylyl sulfate + H2O <=> Adenylyl sulfate + Orthophosphate (R00508, EC 3.1.3.7). Catalysed by 3'(2'), 5'-bisphosphate nucleotidase: cysQ (M802_5350).
- O-Succinyl-L-homoserine + Hydrogen sulfide <=> L-Homocysteine + Succinate (R01288, EC 2.5.1.-). Catalysed by O-succinylhomoserine sulfhydrylase: metZ (M802_3214).
- Hydrogen sulfide <=> Polysulfide. n Hydrogen sulfide + n Quinone <=> Polysulfide + n Hydroquinone (R10152, EC 1.8.5.4). Catalysed by sulfide:quinone oxidoreductase: M802_2416, M802_2638.
- Thiosulfate <=> Sulfite. Thiosulfate + Cyanide ion <=> Sulfite + Thiocyanate (R01931, EC 2.8.1.1). Catalysed by thiosulfate/3-mercaptopyruvate sulfurtransferase: M802_1329, rhdA (M802_5126); thiosulfate sulfurtransferase: M802_602.
- Carbamoyl phosphate <=> Ammonia + CO2. ATP + Ammonia + HCO3- <=> ADP + Carbamoyl phosphate + H2O (R00150, EC 2.7.2.2). Catalysed by carbamate kinase: arcC (M802_5348).
- D-Glucose 1-phosphate <=> UDP-glucose. UTP + D-Glucose 1-phosphate <=> Diphosphate + UDP-glucose (R00289, EC 2.7.7.9). Catalysed by UTP--glucose-1-phosphate uridylyltransferase: galU (M802_2085).
- UDP-glucose <=> UDP-glucuronate. UDP-glucose + H2O + 2 NAD+ <=> UDP-glucuronate + 2 NADH + 2 H+ (R00286, EC 1.1.1.22). Catalysed by UDPglucose 6-dehydrogenase: M802_2084, M802_3679.
- O-Phospho-L-serine <=> L-Serine. O-Phospho-L-serine + H2O <=> L-Serine + Orthophosphate (R00582, EC 3.1.3.3). Catalysed by phosphoserine phosphatase: serB (M802_5130); phosphoserine / homoserine phosphotransferase: thrH (M802_1802).
- (R)-Lactate <=> Pyruvate. (R)-Lactate + NAD+ <=> Pyruvate + NADH + H+ (R00704, EC 1.1.1.28). Catalysed by D-lactate dehydrogenase: M802_955.
